Lactobacillus sp. HMSC056D05 (Tjmoutinho/Lactobacillus): Starch and sucrose metabolism
Organism: Lactobacillus sp. HMSC056D05
12 reactions and 17 genes.
The model file names no subsystems; reactions are grouped by the subsystem or pathway that their identifiers have in BiGG, VMH, KEGG or MetaCyc, so a group may be only a fragment of its pathway.

reaction | equation | compartment | EC | gene rule | PMID
ATP:alpha-D-glucose-1-phosphate adenylyltransferase | ATP + Glucose-1-phosphate <=> PPi + ADPglucose | cytosol | 2.7.7.27 | 1739473_._3_._peg_._1373 and 1739473_._3_._peg_._1374 | -
alpha,alpha-Trehalose:orthophosphate beta-D-glucosyltransferase | Phosphate + TRHL <=> D-Glucose + beta-D-Glucose 1-phosphate | cytosol | 2.4.1.64 | 1739473_._3_._peg_._1818 | -
Maltose:phosphate 1-beta-D-glucosyltransferase | Phosphate + Maltose <=> D-Glucose + beta-D-Glucose 1-phosphate | cytosol | 2.4.1.8 | 1739473_._3_._peg_._1818 | -
alpha,alpha-Trehalose-6-phosphate phosphoglucohydrolase | H2O + Trehalose 6-phosphate <=> D-Glucose + D-glucose-6-phosphate | cytosol | 3.2.1.122, 3.2.1.93 | 1739473_._3_._peg_._1274 or 1739473_._3_._peg_._1556 | -
Maltodextrin glucosidase (maltotriose) | H2O + Amylotriose <=> D-Glucose + Maltose | cytosol | 2.4.1.8, 3.2.1.20 | 1739473_._3_._peg_._1530 or 1739473_._3_._peg_._1624 or 1739473_._3_._peg_._1625 | -
alpha,alpha-Trehalose glucohydrolase | H2O + TRHL <=> 2 D-Glucose | cytosol | 3.2.1.28 | 1739473_._3_._peg_._2752 | -
maltose glucohydrolase | H2O + Maltose => 2 D-Glucose | cytosol | 3.2.1.20 | (1739473_._3_._peg_._1530 or 1739473_._3_._peg_._1624 or 1739473_._3_._peg_._1625) or 1739473_._3_._peg_._1558 or 1739473_._3_._peg_._2790 | -
beta-D-Glucose 1-phosphate 1,6-phosphomutase | beta-D-Glucose 1-phosphate <=> beta-D-Glucose 6-phosphate | cytosol | 5.4.2.6 | 1739473_._3_._peg_._1819 or 1739473_._3_._peg_._1819 | -
cellobiose glucohydrolase | H2O + CELB => 2 beta-D-Glucose | cytosol | 3.2.1.21 | 1739473_._3_._peg_._2477 | -
3-phospho-D-glyceroyl-phosphate:alpha-D-glucose-1-phosphate 6-phosphotransferase | H+ + Glucose-1-phosphate + 1,3-Bisphospho-D-glycerate <=> 3-Phosphoglycerate + alpha-D-glucose-1,6-biphosphate | cytosol | 2.7.1.106 | 1739473_._3_._peg_._1686 | -
Maltose-6'-phosphate 6-phosphoglucohydrolase | H2O + maltose-6-phosphate => D-Glucose + D-glucose-6-phosphate | cytosol | 3.2.1.122 | 1739473_._3_._peg_._1505 or 1739473_._3_._peg_._1588 or 1739473_._3_._peg_._1609 | -
cellobiose glucohydrolase | H2O + CELB => 2 D-Glucose | cytosol | 3.2.1.21, 3.2.1.74 | 1739473_._3_._peg_._2477 | -